One subsystem of humanGEM (SysBioChalmers/EnzymeConstrained_humanModels), a genome-scale metabolic model of Homo sapiens: 549 reactions and 74 genes (part 3 of 3).

376. 3-Hydroxyacyl Coenzyme A Dehydrogenase, EC 1.1.1.35
   NAD+ + cis-(3S)-hydroxytetradec-7-enoyl-CoA ⇌ H+ + NADH + 3-oxomyrist-7-enoyl-CoA  (cytosol)
   Evidence: PMID 11427448, 7923814, 8319713, 9920399

377. 3-Hydroxyacyl Coenzyme A Dehydrogenase, EC 1.1.1.35
   NAD+ + 3(S)-3-Hydroxydodecen-(5Z)-Oyl Coenzyme A ⇌ H+ + NADH + 3-Oxolaur-Cis-5-Enoyl Coenzyme A  (cytosol)
   Evidence: PMID 11427448

378. Long-Chain-Fatty-Acid- Coenzyme A Ligase, EC 6.2.1.3
   ATP + CoA + palmitolate → AMP + palmitoleoyl-CoA + PPi  (mitochondria)
   Genes: ACSL4 or ACSL3 or ACSL1 or ACSL6 or ACSL5
   Evidence: PMID 10479480, 9784915

379. Long-Chain-Fatty-Acid- Coenzyme A Ligase, EC 6.2.1.3
   ATP + CoA + palmitolate → AMP + palmitoleoyl-CoA + PPi  (peroxisome)
   Genes: ACSL4 or ACSL3 or SLC27A2 or ACSL1 or ACSL6 or ACSL5
   Evidence: PMID 10479480, 9784915

380. RE2913X, EC 1.3.99.3
   FAD + palmitoleoyl-CoA ⇌ FADH2 + trans,cis-hexadeca-2,9-dienoyl-CoA  (peroxisome)
   Genes: ACOX3 or ACOX1
   Evidence: PMID 1047780, 11135616, 8973539

381. RE2914X, EC 1.3.99.3
   (7Z)-tetradecenoyl-CoA + FAD ⇌ FADH2 + trans,cis-myristo-2,7-dienoyl-CoA  (peroxisome)
   Genes: ACOX3 or ACOX1
   Evidence: PMID 1047780, 11135616, 8973539

382. RE2915M, EC 1.3.99.3
   FADH2 + Trans,Cis-Dodeca-2,5-Dienoyl Coenzyme A ⇌ (5Z)-dodecenoyl-CoA + FAD  (mitochondria)
   Genes: ACADL or ACADM or ACOX1 or ACADSB
   Evidence: PMID 1047780, 11135616, 8973539

383. RE2915X, EC 1.3.99.3
   FADH2 + Trans,Cis-Dodeca-2,5-Dienoyl Coenzyme A ⇌ (5Z)-dodecenoyl-CoA + FAD  (peroxisome)
   Genes: ACOX3 or ACOX1
   Evidence: PMID 1047780, 11135616, 8973539

384. Enoyl Coenzyme A Hydratase, EC 4.2.1.17
   H2O + Trans,Cis-Dodeca-2,5-Dienoyl Coenzyme A ⇌ 3(S)-3-Hydroxydodecen-(5Z)-Oyl Coenzyme A  (mitochondria)
   Genes: HADHA or EHHADH or ECHS1 or HADHB
   Evidence: PMID 10407780, 7923814, 9568246, 9920399

385. 3-Hydroxyacyl Coenzyme A Dehydrogenase, EC 1.1.1.35
   NAD+ + 3(S)-3-Hydroxydodecen-(5Z)-Oyl Coenzyme A ⇌ H+ + NADH + 3-Oxolaur-Cis-5-Enoyl Coenzyme A  (mitochondria)
   Genes: HSD17B10 or HADHA or EHHADH or HSD17B4 or HADHB or HADH
   Evidence: PMID 11427448

386. Enoyl Coenzyme A Hydratase, EC 4.2.1.17
   H2O + Trans,Cis-Dodeca-2,5-Dienoyl Coenzyme A ⇌ 3(S)-3-Hydroxydodecen-(5Z)-Oyl Coenzyme A  (peroxisome)
   Genes: EHHADH
   Evidence: PMID 10407780, 7923814, 9568246, 9920399

387. 3-Hydroxyacyl Coenzyme A Dehydrogenase, EC 1.1.1.35
   NAD+ + 3(S)-3-Hydroxydodecen-(5Z)-Oyl Coenzyme A ⇌ H+ + NADH + 3-Oxolaur-Cis-5-Enoyl Coenzyme A  (peroxisome)
   Genes: EHHADH or HSD17B4
   Evidence: PMID 11427448

388. Acyl Coenzyme A Oxidase, EC 1.3.3.6
   cis,cis-myristo-5,8-dienoyl-CoA + O2 → H2O2 + trans-2-cis,cis-5,8-tetradecatrienoyl-CoA  (mitochondria)
   Genes: ACOX1
   Evidence: PMID 10407780, 7775433

389. Dodecenoyl Coenzyme A Isomerase, EC 5.3.3.8
   trans-2-cis,cis-5,8-tetradecatrienoyl-CoA ⇌ (3E,5Z,8Z)-Tetradecatrienoyl Coenzyme A  (mitochondria)
   Genes: EHHADH or ECI1 or ECI2
   Evidence: PMID 10407780, 7775433

390. RE3000M, EC 2.3.1.16
   (3E,5Z,8Z)-Tetradecatrienoyl Coenzyme A ⇌ Trans-2-Cis,Cis-4,8-Tetradecatrienoyl Coenzyme A  (mitochondria)
   Genes: ECH1 or ENSG00000282853
   Evidence: PMID 10407780, 7775433

391. 2,4-Dienoyl Coenzyme A Reductase (NADPH), EC 1.3.1.34
   H+ + NADPH + Trans-2-Cis,Cis-4,8-Tetradecatrienoyl Coenzyme A ⇌ NADP+ + Trans-3-Cis-8-Tetradecadienoyl Coenzyme A  (mitochondria)
   Genes: DECR1
   Evidence: PMID 10407780, 7775433

392. Dodecenoyl Coenzyme A Isomerase, EC 5.3.3.8
   Trans-2-Cis-8-Tetradecadienoyl Coenzyme A ⇌ Trans-3-Cis-8-Tetradecadienoyl Coenzyme A  (mitochondria)
   Genes: EHHADH or ECI1 or ECI2
   Evidence: PMID 10407780, 7775433

393. Enoyl Coenzyme A Hydratase, EC 4.2.1.17
   H2O + Trans-2-Cis-8-Tetradecadienoyl Coenzyme A ⇌ (3S)-3-Hydroxy-Cis-8-Tetradecenoyl Coenzyme A  (mitochondria)
   Genes: HADHA or EHHADH or ECHS1 or HADHB
   Evidence: PMID 10407780, 7775433

394. 3-Hydroxyacyl Coenzyme A Dehydrogenase, EC 1.1.1.35
   NAD+ + (3S)-3-Hydroxy-Cis-8-Tetradecenoyl Coenzyme A ⇌ H+ + NADH + 3-Oxo-Cis-8-Tetradecenoyl Coenzyme A  (mitochondria)
   Genes: HSD17B10 or EHHADH or HSD17B4 or HADH
   Evidence: PMID 10407780, 7775433

395. Phytanate- Coenzyme A Ligase, EC 6.2.1.24
   ATP + CoA + phytanic acid ⇌ AMP + PPi + 3(S)-Phytanoyl Coenzyme A  (cytosol)
   Evidence: PMID 11356164

396. Phytanate- Coenzyme A Ligase, EC 6.2.1.24
   ATP + CoA + phytanic acid ⇌ AMP + PPi + 3(S)-Phytanoyl Coenzyme A  (peroxisome)
   Genes: SLC27A2
   Evidence: PMID 11356164

397. Phytanoyl Coenzyme A Dioxygenase, EC 1.14.11.18
   AKG + O2 + 3(S)-Phytanoyl Coenzyme A → CO2 + succinate + 3(S)-2-Hydroxyphytanoyl Coenzyme A  (peroxisome)
   Genes: PHYH
   Evidence: PMID 8954107

398. RE3072X, EC 1.2.1.3
   3(S)-2-Hydroxyphytanoyl Coenzyme A ⇌ 2(S)-pristanal + formyl-CoA  (peroxisome)
   Genes: HACL1
   Evidence: PMID 10468558

399. Long-Chain-Aldehyde Dehydrogenase, EC 1.2.1.48
   2(S)-pristanal + H2O + NAD+ ⇌ 2 H+ + NADH + pristanic acid  (peroxisome)
   Evidence: PMID 11356164, 9662422

400. Long-Chain-Fatty-Acid- Coenzyme A Ligase, EC 6.2.1.3
   ATP + CoA + pristanic acid ⇌ (2S)-pristanoyl-CoA + AMP + PPi  (peroxisome)
   Genes: ACSL4 or ACSL3 or SLC27A2 or ACSL1 or ACSL6 or ACSL5
   Evidence: PMID 11060359, 11356164

401. Fatty Acid Activation (C15), Peroxisomal
   ATP + CoA + pristanic acid → AMP + PPi + Pristanoyl Coenzyme A  (peroxisome)
   Genes: SLC27A2
   Evidence: PMID 11591435, 10198260

402. Peroxisomal Lumped Long Chain Fatty Acid Oxidation, EC 3.1.4.17
   3 CoA + 3 H2O + 3 NAD+ + 2 O2 + Pristanoyl Coenzyme A → acetyl-CoA + 3 H+ + 2 H2O2 + 3 NADH + 2 propanoyl-CoA + 4,8 Dimethylnonanoyl Coenzyme A  (peroxisome)
   Genes: ACAA1 and ACOX3 and EHHADH and HSD17B4
   Evidence: PMID 11591435, 12814641, 15599942, 1679347, 7487879, 8188243

403. Carnitine Dimethyl Nonanoyl Transferase, Revsible, Peroxisomal, EC 2.3.1.7
   L-carnitine + 4,8 Dimethylnonanoyl Coenzyme A ⇌ CoA + 4,8-dimethylnonanoylcarnitine  (peroxisome)
   Genes: CROT or CRAT
   Evidence: PMID 15464416, 7829107

404. Peroxisomal Acyl Coenzyme A Thioesterase
   H2O + Pristanoyl Coenzyme A → CoA + H+ + pristanic acid  (peroxisome)
   Genes: ACOT2
   Evidence: PMID 10944470

405. Fatty Acid Beta Oxidation (C15Br->C13Br), Peroxisomal
   CoA + H2O + NAD+ + O2 + Pristanoyl Coenzyme A → 4,8,12-trimethyltridecanoyl-CoA + H+ + H2O2 + NADH + propanoyl-CoA  (peroxisome)
   Genes: ACAA1 and ACOX3 and EHHADH and HSD17B4
   Evidence: PMID 11591435

406. Fatty Acid Beta Oxidation (C13Br->C11Br), Peroxisomal
   4,8,12-trimethyltridecanoyl-CoA + CoA + H2O + NAD+ + O2 → acetyl-CoA + H+ + H2O2 + NADH + 2,6,10-Trimethyl Undecanoyl Coenzyme A  (peroxisome)
   Genes: ACAA1 and ACOX3 and EHHADH and HSD17B4
   Evidence: PMID 11591435

407. Fatty Acid Beta Oxidation (C11Br->C9Br), Peroxisomal
   CoA + H+ + H2O + NAD+ + O2 + 2,6,10-Trimethyl Undecanoyl Coenzyme A → H2O2 + NADH + propanoyl-CoA + 4,8 Dimethylnonanoyl Coenzyme A  (peroxisome)
   Genes: ACAA1 and ACOX3 and EHHADH and HSD17B4
   Evidence: PMID 11591435

408. RE3104, EC 3.3.2.9
   H+ + NADPH + trans-2-cis,cis,cis-8,11,14-eicosatetraenoyl-CoA ⇌ dihomo-gamma-linolenoyl-CoA + NADP+  (endoplasmic reticulum)
   Genes: ELOVL1
   Evidence: PMID 10970790

409. RE3165R
   dihomo-gamma-linolenoyl-CoA + H+ + malonyl-CoA → CO2 + CoA + 3-oxo-docosa-cis,cis,cis-10,13,16-trienoyl-CoA  (endoplasmic reticulum)
   Genes: ELOVL5 or ELOVL1 or ELOVL6 or ELOVL2
   Evidence: PMID 10970790

410. RE3166R, EC 6.2.1.3
   H+ + NADPH + 3-oxo-docosa-cis,cis,cis-10,13,16-trienoyl-CoA ⇌ NADP+ + 3(S)-hydroxy-10,13,16-all-cis-docosatrienoyl-CoA  (endoplasmic reticulum)
   Genes: ELOVL1
   Evidence: PMID 10970790

411. RE3167R, EC 1.3.1.70
   3(S)-hydroxy-10,13,16-all-cis-docosatrienoyl-CoA ⇌ H2O + trans,cis,cis,cis-2,10,13,16-docosatetraenoyl-CoA  (endoplasmic reticulum)
   Genes: ELOVL1
   Evidence: PMID 10970790

412. RE3168R, EC 2.3.1.16
   H+ + NADPH + trans,cis,cis,cis-2,10,13,16-docosatetraenoyl-CoA ⇌ 10,13,16-docosatrienoyl-CoA + NADP+  (endoplasmic reticulum)
   Genes: ELOVL1
   Evidence: PMID 10970790

413. RE3110R, EC 3.3.2.9
   (6Z,9Z,12Z,15Z)-octadecatetraenoyl-CoA + H+ + malonyl-CoA → CO2 + CoA + 3-keto-eicosa-8,11,14,17-all-cis-tetraenoyl-CoA  (endoplasmic reticulum)
   Genes: ELOVL5 or ELOVL1 or ELOVL6 or ELOVL2
   Evidence: PMID 10970790

414. RE3112R, EC 3.1.3.59
   H+ + NADPH + 3-keto-eicosa-8,11,14,17-all-cis-tetraenoyl-CoA ⇌ NADP+ + 3(S)-hydroxy-all-cis-8,11,14,17-eicosatetraenoyl-CoA  (endoplasmic reticulum)
   Genes: ELOVL1
   Evidence: PMID 10970790

415. RE3113R
   3(S)-hydroxy-all-cis-8,11,14,17-eicosatetraenoyl-CoA ⇌ H2O + eicosa-(2E,8Z,11Z,14Z,17Z)-pentaenoyl-CoA  (endoplasmic reticulum)
   Genes: ELOVL1
   Evidence: PMID 10970790

416. RE3106R
   H+ + NADPH + eicosa-(2E,8Z,11Z,14Z,17Z)-pentaenoyl-CoA ⇌ (8Z,11Z,14Z,17Z)-eicosatetraenoyl-CoA + NADP+  (endoplasmic reticulum)
   Genes: ELOVL1
   Evidence: PMID 10970790

417. RE3170R
   (8Z,11Z,14Z,17Z)-eicosatetraenoyl-CoA + H+ + malonyl-CoA → CO2 + CoA + 3-oxo-docosa-10,13,16,19-all-cis-tetraenoyl-CoA  (endoplasmic reticulum)
   Genes: ELOVL5 or ELOVL1 or ELOVL6 or ELOVL2
   Evidence: PMID 10970790

418. RE3171R, EC 6.2.1.3
   H+ + NADPH + 3-oxo-docosa-10,13,16,19-all-cis-tetraenoyl-CoA ⇌ NADP+ + 3(S)-hydroxy-docosa-10,13,16,19-all-cis-tetraenoyl-CoA  (endoplasmic reticulum)
   Genes: ELOVL1
   Evidence: PMID 10970790

419. RE3172R
   3(S)-hydroxy-docosa-10,13,16,19-all-cis-tetraenoyl-CoA ⇌ H2O + trans,cis,cis,cis,cis-2,10,13,16,19-docosapentaenoyl-CoA  (endoplasmic reticulum)
   Genes: ELOVL1
   Evidence: PMID 10970790

420. RE3169R, EC 1.1.1.35
   H+ + NADPH + trans,cis,cis,cis,cis-2,10,13,16,19-docosapentaenoyl-CoA ⇌ 10,13,16,19-docosatetraenoyl-CoA + NADP+  (endoplasmic reticulum)
   Genes: ELOVL1
   Evidence: PMID 10970790

421. RE3174R
   10,13,16,19-docosatetraenoyl-CoA + H+ + malonyl-CoA → CO2 + CoA + 3-oxo-tetracosa-12,15,18,21-all-cis-tetraenoyl-CoA  (endoplasmic reticulum)
   Genes: ELOVL5 or ELOVL1 or ELOVL6 or ELOVL2
   Evidence: PMID 10970790

422. RE3175R
   H+ + NADPH + 3-oxo-tetracosa-12,15,18,21-all-cis-tetraenoyl-CoA ⇌ NADP+ + 3(S)-hydroxy-tetracosa-12,15,18,21-all-cis-tetraenoyl-CoA  (endoplasmic reticulum)
   Genes: ELOVL1
   Evidence: PMID 10970790

423. RE3154, EC 6.2.1.3
   H+ + NADPH + 3-oxo-tetracosa-9,12,15,18-all-cis-tetraenoyl-CoA ⇌ NADP+ + 3(S)-hydroxy-tetracosa-12,15,18,21-all-cis-tetraenoyl-CoA  (endoplasmic reticulum)
   Genes: ELOVL1
   Evidence: PMID 10970790

424. RE3155
   3(S)-hydroxy-tetracosa-12,15,18,21-all-cis-tetraenoyl-CoA ⇌ H2O + 2-trans-9,12,15,18-all-cis-tetracosapentaenoyl-CoA  (endoplasmic reticulum)
   Genes: ELOVL1
   Evidence: PMID 10970790

425. RE3150
   H+ + NADPH + 2-trans-9,12,15,18-all-cis-tetracosapentaenoyl-CoA ⇌ NADP+ + Tetracosa-9,12,15,18-All-Cis-Tetraenoyl Coenzyme A  (endoplasmic reticulum)
   Genes: ELOVL1
   Evidence: PMID 10970790

426. RE3176
   3(S)-hydroxy-tetracosa-12,15,18,21-all-cis-tetraenoyl-CoA ⇌ H2O + trans,cis,cis,cis,cis-2,12,15,18,21-tetracosapentaenoyl-CoA  (endoplasmic reticulum)
   Genes: ELOVL1
   Evidence: PMID 10970790

427. RE3173
   H+ + NADPH + trans,cis,cis,cis,cis-2,12,15,18,21-tetracosapentaenoyl-CoA ⇌ 12,15,18,21-tetracosatetraenoyl-CoA + NADP+  (endoplasmic reticulum)
   Genes: ELOVL1
   Evidence: PMID 10970790

428. RE3120R, EC 1.2.1.48
   (5Z,8Z,11Z,14Z,17Z)-eicosapentaenoyl-CoA + H+ + malonyl-CoA → CO2 + CoA + 3-oxo-docosa-7,10,13,16,19-all-cis-pentaenoyl-CoA  (endoplasmic reticulum)
   Genes: ELOVL5 or ELOVL1 or ELOVL6 or ELOVL2
   Evidence: PMID 10970790

429. RE3121R, EC 6.2.1.24
   H+ + NADPH + 3-oxo-docosa-7,10,13,16,19-all-cis-pentaenoyl-CoA ⇌ NADP+ + 3(S)-hydroxy-docosa-7,10,13,16,19-all-cis-pentaenoyl-CoA  (endoplasmic reticulum)
   Genes: ELOVL1
   Evidence: PMID 10970790

430. RE3122R, EC 1.2.1.48
   3(S)-hydroxy-docosa-7,10,13,16,19-all-cis-pentaenoyl-CoA ⇌ H2O + 2-trans-7,10,13,16,19-all-cis-docosahexaenoyl-CoA  (endoplasmic reticulum)
   Genes: ELOVL1
   Evidence: PMID 10970790

431. RE3119R, EC 1.14.11.18
   H+ + NADPH + 2-trans-7,10,13,16,19-all-cis-docosahexaenoyl-CoA ⇌ (7Z,10Z,13Z,16Z,19Z)-docosapentaenoyl-CoA + NADP+  (endoplasmic reticulum)
   Genes: ELOVL1
   Evidence: PMID 10970790

432. RE3124R, EC 1.1.1.35
   (7Z,10Z,13Z,16Z,19Z)-docosapentaenoyl-CoA + H+ + malonyl-CoA → CO2 + CoA + 3-oxo-all-cis-6,9,12,15,18-tetracosapentaenoyl-CoA  (endoplasmic reticulum)
   Genes: ELOVL5 or ELOVL1 or ELOVL6 or ELOVL2
   Evidence: PMID 10970790

433. RE3125R, EC 1.3.3.6
   H+ + NADPH + 3-oxo-all-cis-6,9,12,15,18-tetracosapentaenoyl-CoA ⇌ NADP+ + 3(S)-hydroxy-tetracosa-9,12,15,18,21-all-cis-pentaenoyl-CoA  (endoplasmic reticulum)
   Genes: ELOVL1
   Evidence: PMID 10970790

434. RE3126R, EC 4.2.1.17
   3(S)-hydroxy-tetracosa-9,12,15,18,21-all-cis-pentaenoyl-CoA ⇌ H2O + 2-trans-9,12,15,18,21-all-cis-tetracosahexaenoyl-CoA  (endoplasmic reticulum)
   Genes: ELOVL1
   Evidence: PMID 10970790

435. RE3123R
   H+ + NADPH + 2-trans-9,12,15,18,21-all-cis-tetracosahexaenoyl-CoA ⇌ NADP+ + Tetracosa-9,12,15,18,21-All-Cis-Pentaenoyl Coenzyme A  (endoplasmic reticulum)
   Genes: ELOVL1
   Evidence: PMID 10970790

436. RE3147C
   (4Z,7Z,10Z,13Z,16Z,19Z)-docosahexaenoyl-CoA + 3 H+ + NADPH ⇌ (7Z,10Z,13Z,16Z)-docosatetraenoyl-CoA + NADP+  (cytosol)
   Evidence: PMID 10970790

437. RE3148C
   (7Z,10Z,13Z,16Z)-docosatetraenoyl-CoA + malonyl-CoA → 3-oxo-tetracosa-9,12,15,18,21-all-cis-pentaenoyl-CoA + CO2 + CoA + H+  (cytosol)
   Genes: ELOVL5 or ELOVL4 or ELOVL6 or ELOVL2
   Evidence: PMID 10970790

438. RE3147R
   (4Z,7Z,10Z,13Z,16Z,19Z)-docosahexaenoyl-CoA + 3 H+ + NADPH ⇌ (7Z,10Z,13Z,16Z)-docosatetraenoyl-CoA + NADP+  (endoplasmic reticulum)
   Genes: ELOVL1
   Evidence: PMID 10970790

439. RE3148R, EC 1.1.1.50
   (7Z,10Z,13Z,16Z)-docosatetraenoyl-CoA + malonyl-CoA → CO2 + CoA + H+ + 3-oxo-all-cis-6,9,12,15,18-tetracosapentaenoyl-CoA  (endoplasmic reticulum)
   Genes: ELOVL5 or ELOVL1 or ELOVL6 or ELOVL2
   Evidence: PMID 10970790

440. RE3150
   2-trans-9,12,15,18-all-cis-tetracosapentaenoyl-CoA + H+ + NADPH ⇌ NADP+ + Tetracosa-9,12,15,18-All-Cis-Tetraenoyl Coenzyme A  (cytosol)
   Evidence: PMID 10970790

441. RE3151R, EC 1.1.1.145
   arachidonyl-CoA + H+ + malonyl-CoA → CO2 + CoA + 3-oxo-docosa-7,10,13,16-all-cis-tetraenoyl-CoA  (endoplasmic reticulum)
   Genes: ELOVL5 or ELOVL1 or ELOVL6 or ELOVL2
   Evidence: PMID 10970790

442. RE3152R
   H+ + NADPH + 3-oxo-docosa-7,10,13,16-all-cis-tetraenoyl-CoA ⇌ NADP+ + 3(S)-hydroxy-docosa-7,10,13,16-all-cis-tetraenoyl-CoA  (endoplasmic reticulum)
   Genes: ELOVL1
   Evidence: PMID 10970790

443. RE3153R
   3(S)-hydroxy-docosa-7,10,13,16-all-cis-tetraenoyl-CoA ⇌ H2O + (2E,7Z,10Z,13Z,16Z)-docosapentaenoyl-CoA  (endoplasmic reticulum)
   Genes: ELOVL1
   Evidence: PMID 10970790

444. RE3161R
   H+ + linoleoyl-CoA + malonyl-CoA → CO2 + CoA + 3-oxoeicosa-cis,cis-11,14-dienoyl-CoA  (endoplasmic reticulum)
   Genes: ELOVL5 or ELOVL1 or ELOVL6 or ELOVL2
   Evidence: PMID 10970790

445. RE3162R
   H+ + NADPH + 3-oxoeicosa-cis,cis-11,14-dienoyl-CoA ⇌ NADP+ + (3S)-hydroxy-eicosa-cis,cis-11,14-dienoyl-CoA  (endoplasmic reticulum)
   Genes: ELOVL1
   Evidence: PMID 10970790

446. RE3163R
   (3S)-hydroxy-eicosa-cis,cis-11,14-dienoyl-CoA ⇌ H2O + trans,cis,cis-2,11,14-eicosatrienoyl-CoA  (endoplasmic reticulum)
   Genes: ELOVL1
   Evidence: PMID 10970790

447. RE3164R
   H+ + NADPH + trans,cis,cis-2,11,14-eicosatrienoyl-CoA ⇌ (11Z,14Z)-eicosadienoyl-CoA + NADP+  (endoplasmic reticulum)
   Genes: ELOVL1
   Evidence: PMID 10970790

448. Enoyl Coenzyme A Hydratase, EC 4.2.1.17
   3alpha,7alpha,12alpha-trihydroxy-5beta-cholest-24-enoyl-CoA + H2O ⇌ 24(R),25(R)-Varanoyl Coenzyme A  (mitochondria)
   Genes: HADHA or EHHADH or ECHS1 or HADHB
   Evidence: PMID 10709654

449. 3-Hydroxyacyl Coenzyme A Dehydrogenase, EC 1.1.1.35
   NAD+ + 24(R),25(R)-Varanoyl Coenzyme A ⇌ H+ + NADH + 24-Oxo-25(R)-Trihydroxycoprostanoyl Coenzyme A  (mitochondria)
   Genes: HSD17B10 or EHHADH or HSD17B4 or HADH
   Evidence: PMID 10709654

450. Enoyl Coenzyme A Hydratase, EC 4.2.1.17
   3alpha,7alpha,12alpha-trihydroxy-5beta-cholest-24-enoyl-CoA + H2O ⇌ 24(R),25(R)-Varanoyl Coenzyme A  (peroxisome)
   Genes: EHHADH
   Evidence: PMID 10709654

451. 3-Hydroxyacyl Coenzyme A Dehydrogenase, EC 1.1.1.35
   NAD+ + 24(R),25(R)-Varanoyl Coenzyme A ⇌ H+ + NADH + 24-Oxo-25(R)-Trihydroxycoprostanoyl Coenzyme A  (peroxisome)
   Genes: EHHADH or HSD17B4
   Evidence: PMID 10709654

452. 3-Hydroxyacyl Coenzyme A Dehydrogenase, EC 1.1.1.35
   NAD+ + 24(R),25(R)-Varanoyl Coenzyme A ⇌ H+ + NADH + 24-Oxo-25(R)-Trihydroxycoprostanoyl Coenzyme A  (cytosol)
   Evidence: PMID 10709654

453. Acyl Coenzyme A Oxidase, EC 1.3.3.6
   O2 + Cis-6-Dodecenoyl Coenzyme A → H2O2 + trans,cis-lauro-2,6-dienoyl-CoA  (peroxisome)
   Genes: ACOX3 or ACOX1 or ACOX2
   Evidence: PMID 11356164, 7775433

454. 3-Hydroxyacyl Coenzyme A Dehydrogenase, EC 1.1.1.35
   H+ + NADPH + 2-trans-4-cis-decadienoyl-CoA ⇌ NADP+ + trans-3-decenoyl-CoA  (cytosol)
   Genes: HSD17B10
   Evidence: PMID 11356164, 7775433

455. Transport of 2-Methylcrotonoyl Coenzyme A into Cytosol
   tiglyl-CoA [mitochondria] ⇌ tiglyl-CoA [cytosol]
   Genes: DBI
   Evidence: PMID 20511713, 11859412, 16908521, 8001684

456. Transport of (R)-3-Hydroxybutanoyl Coenzyme A into Cytosol
   (R)-3-hydroxybutanoyl-CoA [mitochondria] ⇌ (R)-3-hydroxybutanoyl-CoA [cytosol]
   Genes: DBI
   Evidence: PMID 20511713, 11859412, 16908521, 8001684

457. Sink for Decenoyl Coenzyme A
   Decenoyl Coenzyme A [cytosol] → Decenoyl Coenzyme A [boundary] Closed in the default model.

458. Transport of Butyryl Carnitine into the Extra Cellular Space, EC 1.1.1.62
   O-butanoylcarnitine [cytosol] → O-butanoylcarnitine [extracellular]

459. Sink for Octenoyl Coenzyme A
   Octenoyl Coenzyme A [cytosol] → Octenoyl Coenzyme A [boundary] Closed in the default model.

460. Transport of Octanoyl Carnitine into the Extra Cellular Space
   L-octanoylcarnitine [cytosol] → L-octanoylcarnitine [extracellular]

461. Transport of Decanoate (N-C10:0) into the E.R. by Diffusion
   decanoic acid [cytosol] ⇌ decanoic acid [endoplasmic reticulum]

462. Fatty Acid Omega Oxidation (Mc10->W-Ohmc10), Endoplasmatic Reticulum
   H+ + NADPH + O2 + decanoic acid → H2O + NADP+ + W-Hydroxydecanoicacid  (endoplasmic reticulum)
   Genes: CYP4F2 and CYP4F3

463. Transport of W-Hydroxydecanoic Acid by Diffusion
   W-Hydroxydecanoicacid [endoplasmic reticulum] ⇌ W-Hydroxydecanoicacid [cytosol]
   Evidence: PMID 10331655, 11478366

464. Fatty Acid Omega Oxidation (W-Ohmc10->Dc10)
   H2O + 2 NAD+ + W-Hydroxydecanoicacid → 3 H+ + 2 NADH + Sebacicacid  (cytosol)
   Genes: ALDH3A2 and ADH5

465. Sink for Trans-Dodec-2-Enoyl Coenzyme A
   (2E)-dodecenoyl-CoA [cytosol] → (2E)-dodecenoyl-CoA [boundary] Closed in the default model.

466. Sink for 2, 6-Dodecadienoyl Coenzyme A
   Decadienoyl Coenzyme A [cytosol] → Decadienoyl Coenzyme A [boundary] Closed in the default model.

467. Absorption Or Uptake of 13-Docosenoic Acid into Cells
   ATP [cytosol] + cis-erucic acid [extracellular] + CoA [cytosol] → AMP [cytosol] + PPi [cytosol] + 13-Docosenoyl Coenzyme A [cytosol]
   Genes: SLC27A5 or SLC27A6 or SLC27A1 or SLC27A2 or SLC27A3 or SLC27A4 or ENSG00000263163
   Evidence: PMID 16868315, 17901542, 17495600

468. Transport of Docosanoic Acid by Diffusion
   behenic acid [cytosol] ⇌ behenic acid [endoplasmic reticulum]
   Evidence: PMID 10331655, 11478365

469. Fatty Acid Omega Oxidation by Hydroxylases (C22->C22Dc), Endoplasmatic Reticulum
   behenic acid + 2 H+ + 3 NADPH + 3 O2 → 4 H2O + 3 NADP+ + Docosanedioicacid  (endoplasmic reticulum)
   Genes: CYP4F2 and CYP4F3
   Evidence: PMID 15716582, 19783438

470. Transport of Docosanedioic Acid by Diffusion
   Docosanedioicacid [endoplasmic reticulum] ⇌ Docosanedioicacid [cytosol]
   Evidence: PMID 10331655, 11478366

471. Excretion of Docosanedioic Acid
   Docosanedioicacid [cytosol] ⇌ Docosanedioicacid [extracellular]
   Evidence: PMID 15716582

472. Fatty Acid Omega Oxidation (C22->W-Ohc22), Endoplasmatic Reticulum
   behenic acid + NADPH + O2 → H2O + NADP+ + W-Hydroxydocosanoicacid  (endoplasmic reticulum)
   Genes: CYP4F2 and CYP4F3
   Evidence: PMID 15716582, 19783438

473. Transport of W-Hydroxydocosanoic Acid by Diffusion
   W-Hydroxydocosanoicacid [endoplasmic reticulum] ⇌ W-Hydroxydocosanoicacid [cytosol]
   Evidence: PMID 10331655, 11478366

474. Fatty Acid Omega Oxidation (W-Ohc22->C22Dc)
   H2O + 2 NAD+ + W-Hydroxydocosanoicacid → 2 H+ + 2 NADH + Docosanedioicacid  (cytosol)
   Genes: ALDH3A2 and ADH5
   Evidence: PMID 15716582

475. Fatty Acid Beta Oxidation (C10:1->C8:0), Peroxisomal
   (2E)-decenoyl-CoA + CoA + H2O + NAD+ → acetyl-CoA + H+ + NADH + octanoyl-CoA  (peroxisome)
   Genes: ACAA1 and EHHADH and HSD17B4
   Evidence: PMID 20558530

476. Fatty Acid Beta Xoidation (C12:1->C10), Peroxisomal
   (2E)-dodecenoyl-CoA + CoA + H2O + NAD+ → acetyl-CoA + decanoyl-CoA + H+ + NADH  (peroxisome)
   Genes: ACAA1 and EHHADH and HSD17B4
   Evidence: PMID 10709653, 11296696, 11330072, 16766224

477. Fatty Acid Alpha Oxidation (2-Hydroxyphytanoyl Coenzyme A) (NADP), Peroxisomal
   2-hydroxyphytanoyl-CoA + H2O + NADP+ → formyl-CoA + 2 H+ + NADPH + pristanic acid  (peroxisome)
   Genes: ALDH3A2 and HACL1
   Evidence: PMID 11356164, 8144536

478. Fatty Acid Alpha Oxidation (2-Hydroxyphytanoyl Coenzyme A) (NAD), Peroxisomal
   2-hydroxyphytanoyl-CoA + H2O + NAD+ → formyl-CoA + 2 H+ + NADH + pristanic acid  (peroxisome)
   Genes: ALDH3A2 and HACL1
   Evidence: PMID 11591435

479. Fatty Acid Omega Oxidation (C16->W-Ohc16), Endoplasmatic Reticulum
   NADPH + O2 + palmitate → H2O + NADP+ + 16-hydroxyhexadecanoic acid  (endoplasmic reticulum)
   Genes: CYP4F2 and CYP4F3
   Evidence: PMID 4703570, 9827430, 15060085

480. Fatty Acid Beta Oxidation (C17->C15), Mitochondrial
   CoA + FAD + H2O + heptadecanoyl-CoA + NAD+ → acetyl-CoA + FADH2 + H+ + NADH + pentadecanoyl-CoA  (mitochondria)
   Genes: ACADVL and HADHA and HADHB

481. Beta Oxidation of Long Chain Fatty Acid (Odd Chain), EC 1.3.99.3
   6 CoA + 6 FAD + 6 H2O + 6 NAD+ + pentadecanoyl-CoA → 6 acetyl-CoA + 6 FADH2 + 6 H+ + 6 NADH + propanoyl-CoA  (mitochondria)
   Genes: ACADM or ACADS
   Evidence: PMID 2565344

482. Fatty Acid Beta Oxidation (C15->C13), Mitochondrial
   CoA + FAD + H2O + NAD+ + pentadecanoyl-CoA → acetyl-CoA + FADH2 + H+ + NADH + Tridecanoyl Coenzyme A  (mitochondria)
   Genes: ACADVL and HADHA and HADHB

483. Fatty Acid Beta Oxidation (C13->C11), Mitochondrial
   CoA + FAD + H2O + NAD+ + Tridecanoyl Coenzyme A → acetyl-CoA + FADH2 + H+ + NADH + Undecanoyl Coenzyme A  (mitochondria)
   Genes: ACADVL and HADHA and HADHB

484. Fatty Acid Beta Oxidation (C11->C9), Mitochondrial
   CoA + FAD + H2O + NAD+ + Undecanoyl Coenzyme A → acetyl-CoA + FADH2 + H+ + NADH + Nonanoyl Coenzyme A  (mitochondria)
   Genes: ACADM and ECHS1 and HADH and ACAA2

485. Fatty Acid Beta Oxidation (C9->C7), Mitochondrial
   CoA + FAD + H2O + NAD+ + Nonanoyl Coenzyme A → acetyl-CoA + FADH2 + H+ + NADH + Heptanoyl Coenzyme A  (mitochondria)
   Genes: ACADM and ECHS1 and HADH and ACAA2

486. Fatty Acid Beta Oxidation (C7->C5), Mitochondrial
   CoA + FAD + H2O + NAD+ + Heptanoyl Coenzyme A → acetyl-CoA + FADH2 + H+ + NADH + Pentanoyl Coenzyme A  (mitochondria)
   Genes: ACADM and ECHS1 and HADH and ACAA2

487. Fatty Acid Beta Oxidation (C5->C3), Mitochondrial
   CoA + FAD + H2O + NAD+ + Pentanoyl Coenzyme A → acetyl-CoA + FADH2 + H+ + NADH + propanoyl-CoA  (mitochondria)
   Genes: ACADS and ECHS1 and HADH and ACAA2

488. Fatty Acid Beta Oxidation (C22:5->C22:6), Mitochondrial
   (4Z,7Z,10Z,13Z,16Z)-docosapentaenoyl-CoA + FAD → FADH2 + 2,4,7,10,13,16-Docosahexenoyl Coenzyme A  (mitochondria)
   Genes: ACADVL

489. Fatty Acid Beta Oxidation (C22:6->C22:5), Mitochondrial
   H+ + NADPH + 2,4,7,10,13,16-Docosahexenoyl Coenzyme A → NADP+ + 3,7,10,13,16-Docosapentenoyl Coenzyme A  (mitochondria)
   Genes: DECR1
   Evidence: PMID 7818482

490. Isomerization (C22:5), Mitochondrial
   3,7,10,13,16-Docosapentenoyl Coenzyme A → 2,7,10,13,16-Docosapentenoyl Coenzyme A  (mitochondria)
   Genes: ECI1

491. Fatty Acid Beta Oxidation (C22:5->C20:4), Mitochondrial
   CoA + H2O + NAD+ + 2,7,10,13,16-Docosapentenoyl Coenzyme A → acetyl-CoA + H+ + NADH + 5,8,11,14-Eicosatetraenoyl Coenzyme A  (mitochondria)
   Genes: HADHA and HADHB
   Evidence: PMID 20195903, 20490924

492. Fatty Acid Beta Oxidation (C20:4->C18:4), Mitochondrial
   CoA + FAD + H2O + NAD+ + 5,8,11,14-Eicosatetraenoyl Coenzyme A → acetyl-CoA + FADH2 + H+ + NADH + 3,6,9,12-Octadecatetraenoyl Coenzyme A  (mitochondria)
   Genes: ACADVL and HADHA and HADHB
   Evidence: PMID 20195903, 20490924

493. Isomerization of (C18:4), Mitochondrial
   3,6,9,12-Octadecatetraenoyl Coenzyme A → 2,6,9,12-Octadecatetraenoyl Coenzyme A  (mitochondria)
   Genes: ECI1

494. Fatty Acid Beta Oxidation (C18:4->C16:3), Mitochondrial
   CoA + H2O + NAD+ + 2,6,9,12-Octadecatetraenoyl Coenzyme A → acetyl-CoA + H+ + NADH + 4,7,10-Hexadecatrienoyl Coenzyme A  (mitochondria)
   Genes: HADHA and HADHB
   Evidence: PMID 20195903, 20490924

495. Fatty Acid Beta Oxidation (C22:6->C22:7), Mitochondrial
   (4Z,7Z,10Z,13Z,16Z,19Z)-docosahexaenoyl-CoA + FAD → FADH2 + 2,4,7,10,13,16,19-Docosaheptenoyl Coenzyme A  (mitochondria)
   Genes: ACADVL

496. Fatty Acid Beta Oxidation (C22:7->C22:6), Mitochondrial
   H+ + NADPH + 2,4,7,10,13,16,19-Docosaheptenoyl Coenzyme A → NADP+ + 3,7,10,13,16,19-Docosahexenoyl Coenzyme A  (mitochondria)
   Genes: DECR1
   Evidence: PMID 7818482

497. Isomerization (C22:6), Mitochondrial
   3,7,10,13,16,19-Docosahexenoyl Coenzyme A → 2,7,10,13,16,19-Docosahexenoyl Coenzyme A  (mitochondria)
   Genes: ECI1

498. Fatty Acid Beta Oxidation (C22:6->C20:5), Mitochondrial
   CoA + H2O + NAD+ + 2,7,10,13,16,19-Docosahexenoyl Coenzyme A → acetyl-CoA + H+ + NADH + 5,8,11,14,17-Eicosapentenoyl Coenzyme A  (mitochondria)
   Genes: ACADVL and HADHA and HADHB
   Evidence: PMID 20195903, 20490924

499. Fatty Acid Beta Oxidation (C20:5->C18:5), Mitochondrial
   CoA + FAD + H2O + NAD+ + 5,8,11,14,17-Eicosapentenoyl Coenzyme A → acetyl-CoA + FADH2 + H+ + NADH + 3,6,9,12,15-Octadecapentenoyl Coenzyme A  (mitochondria)
   Genes: ACADVL and HADHA and HADHB
   Evidence: PMID 20195903, 20490924

500. Isomerization (C18:5), Mitochondrial
   3,6,9,12,15-Octadecapentenoyl Coenzyme A → 2,6,9,12,15-Octadecapentenoyl Coenzyme A  (mitochondria)
   Genes: ECI1

501. Fatty Acid Beta Oxidation (C18:5->C16:4), Mitochondrial
   CoA + H2O + NAD+ + 2,6,9,12,15-Octadecapentenoyl Coenzyme A → acetyl-CoA + H+ + NADH + 4,7,10,13-Hexadecatetraenoyl Coenzyme A  (mitochondria)
   Genes: ACADVL and HADHA and HADHB
   Evidence: PMID 20195903, 20490924

502. Hydrolysis of 5, 8, 11, 14, 17-Eicosapentenoylcoa to 5, 8, 11, 14, 17-Eicosapentenoic Acid, EC 3.1.2.2
   H2O + 5,8,11,14,17-Eicosapentenoyl Coenzyme A → CoA + H+ + 5,8,11,14,17-Eicosapentenoic Acid  (mitochondria)
   Genes: ACOT7 or ACOT8 or ACOT13 or ACOT2
   Evidence: PMID 11755680

503. Fatty Acid Beta Oxidation (C24:1->C22:1), Peroxisomal
   (15Z)-tetracosenoyl-CoA + CoA + H2O + NAD+ + O2 → acetyl-CoA + H+ + H2O2 + NADH + 13-Docosenoyl Coenzyme A  (peroxisome)
   Genes: ACAA1 and EHHADH and HSD17B4 and ACOX1
   Evidence: PMID 20626744

504. Fatty Acid Beta Oxidation (C22:1->C20:1), Peroxisomal
   CoA + H2O + NAD+ + O2 + 13-Docosenoyl Coenzyme A → acetyl-CoA + H+ + H2O2 + NADH + 11-Eicosenoyl Coenzyme A  (peroxisome)
   Genes: ACAA1 and EHHADH and HSD17B4 and ACOX1
   Evidence: PMID 20626744

505. Fatty Acid Beta Xoidation (C20:1->C18:1), Peroxisomal
   CoA + H2O + NAD+ + O2 + 11-Eicosenoyl Coenzyme A → acetyl-CoA + H+ + H2O2 + NADH + 9-Octadecenoyl Coenzyme A  (peroxisome)
   Genes: ACAA1 and EHHADH and HSD17B4 and ACOX1
   Evidence: PMID 20626744, 3821403

506. Fatty Acid Beta Xoidation (C18:1->C16:1), Peroxisomal
   CoA + H2O + NAD+ + O2 + 9-Octadecenoyl Coenzyme A → acetyl-CoA + H+ + H2O2 + NADH + 7-Hexadecenoyl Coenzyme A  (peroxisome)
   Genes: ACAA1 and EHHADH and HSD17B4 and ACOX1
   Evidence: PMID 10709653, 11296696, 11330072, 16766224, 3821403

507. Fatty Acid Beta Xoidation (C16:1->C14:1), Peroxisomal
   CoA + H2O + NAD+ + O2 + 7-Hexadecenoyl Coenzyme A → acetyl-CoA + H+ + H2O2 + NADH + 5-Tetradecenoyl Coenzyme A  (peroxisome)
   Genes: ACAA1 and EHHADH and HSD17B4 and ACOX1
   Evidence: PMID 10709653, 11296696, 11330072, 16766224

508. Fatty Acid Beta Xoidation (C14:1->C12:1), Peroxisomal
   CoA + H2O + NAD+ + O2 + 5-Tetradecenoyl Coenzyme A → (3Z)-dodecenoyl-CoA + acetyl-CoA + H+ + H2O2 + NADH  (peroxisome)
   Genes: ACAA1 and EHHADH and HSD17B4 and ACOX1
   Evidence: PMID 10709653, 11296696, 11330072, 16766224

509. Fatty Acid Beta Oxidation (C5->C5Oh), Mitochondrial
   3-methylcrotonyl-CoA + H2O → 3-Hydroxyisovaleryl Coenzyme A  (mitochondria)

510. Transport of 3-Hydroxyisovalerylcoa from Mitochondria into the Cytosol
   3-Hydroxyisovaleryl Coenzyme A [mitochondria] ⇌ 3-Hydroxyisovaleryl Coenzyme A [cytosol]
   Genes: DBI
   Evidence: PMID 20511713, 11859412, 16908521, 8001684

511. Fatty Acid Beta Oxidation (C9Br->C7Br), Mitochondrial
   CoA + FAD + H2O + NAD+ + 4,8 Dimethylnonanoyl Coenzyme A → acetyl-CoA + FADH2 + 3 H+ + NADH + 2,6-Dimethyl Heptanoyl Coenzyme A  (mitochondria)
   Evidence: PMID 9469587, 9714723, 11591435

512. Fatty Acid Beta Oxidation Trans (C18:2->C16:2), Mitochondrial
   (6Z,9Z)-octadecadienoyl-CoA + CoA + FAD + H2O + NAD+ → acetyl-CoA + FADH2 + H+ + NADH + Trans7,10-Hexadecadienoyl Coenzyme A  (mitochondria)
   Genes: ACADVL and HADHA and HADHB
   Evidence: PMID 20195903, 20490924

513. Fatty Acid Beta Oxidation (C16:2->C16:2Oh), Mitochondrial
   FAD + H2O + Trans7,10-Hexadecadienoyl Coenzyme A → FADH2 + 3-Hydroxy Trans7,10-Hexadecadienoyl Coenzyme A  (mitochondria)
   Genes: ACADVL and HADHA
   Evidence: PMID 21281499

514. Transport of 3-Hydroxy Trans7, 10-Hexadecadienoylcoa from Mitochondria into Cytosol
   3-Hydroxy Trans7,10-Hexadecadienoyl Coenzyme A [mitochondria] ⇌ 3-Hydroxy Trans7,10-Hexadecadienoyl Coenzyme A [cytosol]
   Genes: DBI
   Evidence: PMID 20511713, 11859412, 16908521, 8001684

515. Fatty Acid Beta Oxidation Trans (C16:2->C14:2), Mitochondrial
   CoA + FAD + H2O + NAD+ + Trans7,10-Hexadecadienoyl Coenzyme A → acetyl-CoA + FADH2 + H+ + NADH + Trans5,8Tetradecadienoyl Coenzyme A  (mitochondria)
   Genes: ACADVL and HADHA and HADHB
   Evidence: PMID 20195903, 20490924

516. Fatty Acid Beta Oxidation (C14:2->C14:2Oh), Mitochondrial
   FAD + H2O + Trans5,8Tetradecadienoyl Coenzyme A → FADH2 + 3-Hydroxy Trans5,8Tetradecadienoyl Coenzyme A  (mitochondria)
   Genes: ACADVL and HADHA
   Evidence: PMID 21281499

517. Transport of 3-Hydroxytetradeca Dienoyl Coenzyme A from Mitochondria into Cytosol
   3-Hydroxy Trans5,8Tetradecadienoyl Coenzyme A [mitochondria] ⇌ 3-Hydroxy Trans5,8Tetradecadienoyl Coenzyme A [cytosol]
   Genes: DBI
   Evidence: PMID 20511713, 11859412, 16908521, 8001684

518. Fatty Acid Beta Oxidation Trans (C14:2->C12:2), Mitochondrial
   CoA + FAD + H2O + NAD+ + Trans5,8Tetradecadienoyl Coenzyme A → acetyl-CoA + FADH2 + H+ + NADH + Trans3,6Dodecadienoyl Coenzyme A  (mitochondria)
   Genes: ACADVL and HADHA and HADHB
   Evidence: PMID 20195903, 20490924

519. Isomerization Trans (C12:2), Mitochondrial
   Trans3,6Dodecadienoyl Coenzyme A → Trans2,6Dodecadienoyl Coenzyme A  (mitochondria)
   Genes: ECI1

520. Fatty Acid Beta Oxidation Trans (C12:2->C10:1), Mitochondrial
   CoA + H2O + NAD+ + Trans2,6Dodecadienoyl Coenzyme A → acetyl-CoA + H+ + NADH + Trans4Decenoyl Coenzyme A  (mitochondria)
   Genes: ECHS1 and HADH and ACAA2
   Evidence: PMID 20195903, 20490924

521. Fatty Acid Beta Oxidation Trans (C10:1->C10:2), Mitochondrial
   FAD + Trans4Decenoyl Coenzyme A → FADH2 + Cis2Trans4Decadienoyl Coenzyme A  (mitochondria)
   Genes: ACADM
   Evidence: PMID 15337167

522. Fatty Acid Beta Oxidation Trans (C10:2->C10:1), Mitochondrial
   H+ + NADPH + Cis2Trans4Decadienoyl Coenzyme A → NADP+ + trans-3-decenoyl-CoA  (mitochondria)
   Genes: DECR1
   Evidence: PMID 7818482

523. Hydrolysis of Trans7, 10-Hexadecadienoylcoa to 7Z, 10Z-Hexadecadienoic Acid, EC 3.1.2.2
   H2O + Trans7,10-Hexadecadienoyl Coenzyme A → CoA + H+ + 7Z,10Z-Hexadecadienoic Acid  (mitochondria)
   Genes: ACOT7 or ACOT8 or ACOT13 or ACOT2
   Evidence: PMID 11755680

524. Transport of Glutaryl Coenzyme A from Mitochondria into Cytosol
   glutaryl-CoA [mitochondria] ⇌ glutaryl-CoA [cytosol]
   Genes: DBI
   Evidence: PMID 20511713, 11859412, 16908521, 8001684

525. Transport of Isovaleryl Coenzyme A from Mitochondria into Cytosol
   isovaleryl-CoA [mitochondria] → isovaleryl-CoA [cytosol]
   Genes: DBI
   Evidence: PMID 20511713, 11859412, 16908521, 8001684

526. Uptake of Vaccenic Acid
   ATP [cytosol] + cis-vaccenic acid [extracellular] + CoA [cytosol] → AMP [cytosol] + PPi [cytosol] + 11-Octadecenoyl Coenzyme A [cytosol]
   Genes: SLC27A5 or SLC27A6 or SLC27A1 or SLC27A2 or SLC27A3 or SLC27A4 or ENSG00000263163
   Evidence: PMID 16868315, 17901542, 17495600

527. Sink for Octadecenoyl Coenzyme A
   Octadecenoyl Coenzyme A [cytosol] → Octadecenoyl Coenzyme A [boundary] Closed in the default model.

528. Activation of Succinate
   ATP + CoA + succinate → AMP + PPi + succinyl-CoA  (cytosol)

529. Sink for Tetradecadienoyl Coenzyme A
   Tetradecadienoyl Coenzyme A [cytosol] → Tetradecadienoyl Coenzyme A [boundary] Closed in the default model.

530. Sink for Tetradecenoyl Coenzyme A
   Tetradecenoyl Coenzyme A [cytosol] → Tetradecenoyl Coenzyme A [boundary] Closed in the default model.

531. Acylcoa Hydrolase, Cis, Cis-11, 14-Eicosadienoyl Coenzyme A, EC 3.1.2.2
   (11Z,14Z)-eicosadienoyl-CoA + H2O → CoA + H+ + Cis,Cis-11,14-Eicosadienoic Acid  (cytosol)

532. Acylcoa Hydrolase, Cytosolic, EC 3.1.2.2
   H2O + hexanoyl-CoA ⇌ CoA + H+ + Hexanoate (N-C6:0)  (cytosol)

533. Hydrolysis of Tetradecadienoyl Coenzyme A to Cis-5, 8-Tetradecadienoic Acid, EC 3.1.2.2
   H2O + Tetradecadienoyl Coenzyme A → CoA + H+ + Cia-5,8, Tetradecadienoic Acid  (cytosol)

534. Exchange of Cis, Cis-11, 14-Eicosadienoyl Coenzyme A
   Cis,Cis-11,14-Eicosadienoic Acid [extracellular] ⇌ Cis,Cis-11,14-Eicosadienoic Acid [boundary]

535. Hydrolysis of Fatty Acyl Coenzyme A (14:1)
   H2O + Tetradecenoyl Coenzyme A (N-C14:1) → (9E)-tetradecenoic acid + CoA + H+  (cytosol)
   Genes: ACOT1

536. Formation of Hexanoic Acid
   H2O + hexanoyl-CoA → CoA + H+ + hexanoic acid  (cytosol)
   Evidence: PMID 8371066

537. Formation of 5-Hydroxy-Hexanoate
   H+ + hexanoic acid + NADPH + O2 → H2O + NADP+ + 5-Hydroxyhexanoic Acid  (cytosol)
   Evidence: PMID 8371066

538. Formation of 7-Hydroxy-Octanoate
   H+ + NADPH + O2 + octanoic acid → H2O + NADP+ + 7-Hydroxy-Octanoate  (cytosol)
   Evidence: PMID 8799296, 2094705

539. Formation of Ethylmalonyl Coa
   butyryl-CoA + CO2 → H+ + Ethylmalonyl Coenzyme A  (cytosol)
   Evidence: PMID 500826, 8283379, 22133302, 8725270

540. Formation of Ethylmalonic Acid
   H2O + Ethylmalonyl Coenzyme A → CoA + H+ + Ethylmalonic Acid  (cytosol)
   Evidence: PMID 500826, 8283379, 22133302, 8725270

541. Formation of Methyl-Succinyl Coa, EC 1.1.1.27
   Ethylmalonyl Coenzyme A → Methyl-Succinyl Coenzyme A  (cytosol)
   Evidence: PMID 8799296, 2094705

542. Formation of Methyl-Succinate
   H2O + Methyl-Succinyl Coenzyme A → CoA + H+ + Methyl-Succinate  (cytosol)
   Evidence: PMID 8799296, 2094705

543. Dehydrogenation of Heptadecanoyl Coa, EC 1.3.8.8
   FAD + heptadecanoyl-CoA → FADH2 + Trans-Delta-2-Heptadecanoyl Coenzyme A  (mitochondria)
   Genes: ACADL

544. Hydrolysis of Heptadecenoyl Coa, EC 3.1.2.2
   H2O + Trans-Delta-2-Heptadecanoyl Coenzyme A → CoA + H+ + Trans-Delta-2-Heptadecanoic Acid  (mitochondria)
   Genes: ACOT7 or ACOT8 or ACOT13 or ACOT2
   Evidence: PMID 11755680

545. Hydrolysis of Trans, Cis, Cis-2, 11, 14-Eicosatrienoyl Coenzyme A to Trans, Cis, Cis-2, 11, 14-Eicosatrienoic Acid, EC 3.1.2.2
   H2O + trans,cis,cis-2,11,14-eicosatrienoyl-CoA → CoA + H+ + Trans,Cis,Cis-2,11,14-Eicosatrienoic Acid  (cytosol)
   Genes: ACOT7 or ACOT13 or ACOT11 or ACOT1
   Evidence: PMID 11755680

546. Electron Transfer Flavoprotein
   FADH2 + Electron Transfer Flavoprotein Oxidized → FAD + Electron Transfer Flavoprotein Reduced  (mitochondria)
   Genes: ETFB and ETFA
   Evidence: PMID 3170610, 7601336

547. Electron Transfer Flavoprotein-Ubiquinone Oxidoreductase, EC 1.5.5.1
   ubiquinone + Electron Transfer Flavoprotein Reduced → ubiquinol + Electron Transfer Flavoprotein Oxidized  (mitochondria)
   Genes: ETFDH
   Evidence: PMID 10444348, 12049629

548. Peroxisomal Acyl Coenzyme A Thioesterase
   H2O + phytanoyl-CoA → CoA + H+ + Phytanate  (peroxisome)
   Genes: ACOT2
   Evidence: PMID 10944470

549. Fatty Acid Activation (C16Br), Peroxisomal
   ATP + CoA + Phytanate → AMP + phytanoyl-CoA + PPi  (peroxisome)
   Genes: SLC27A2
   Evidence: PMID 11591435

Subsystem: Fatty acid oxidation